OptFlux repository model iYL1228: Tranpsort, Inner Membrane
Organism: Klebsiella pneumoniae subsp. pneumoniae MGH 78578
157 reactions and 140 genes.

1. 1,4-alpha-D-glucan transport via ABC system (periplasm) (14GLUCANabcpp)
   1,4-alpha-D-glucan [periplasm] + ATP [cytoplasm] + H2O [cytoplasm] -> 1,4-alpha-D-glucan [cytoplasm] + ADP [cytoplasm] + H+ [cytoplasm] + Phosphate [cytoplasm]
   Genes: KPN_04423 and KPN_04421 and KPN_04424 and KPN_04422

2. 2-Acyl-sn-glycero-3-phosphatidate (n-C12:0) transporter via facilitated diffusion (periplasm) (2AGPA120tipp)
   2-dodecanoyl-sn-glycerol 3-phosphate [periplasm] -> 2-dodecanoyl-sn-glycerol 3-phosphate [cytoplasm]
   Genes: KPN_03244

3. 2-Acyl-sn-glycero-3-phosphatidate (n-C14:0) transporter via facilitated diffusion (periplasm) (2AGPA140tipp)
   2-tetradecanoyl-sn-glycerol 3-phosphate [periplasm] -> 2-tetradecanoyl-sn-glycerol 3-phosphate [cytoplasm]
   Genes: KPN_03244

4. 2-Acyl-sn-glycero-3-phosphatidate (n-C14:1) transporter via facilitated diffusion (periplasm) (2AGPA141tipp)
   2-tetradec-7-enoyl-sn-glycerol 3-phosphate [periplasm] -> 2-tetradec-7-enoyl-sn-glycerol 3-phosphate [cytoplasm]
   Genes: KPN_03244

5. 2-Acyl-sn-glycero-3-phosphatidate (n-C16:0) transporter via facilitated diffusion (periplasm) (2AGPA160tipp)
   2-hexadecanoyl-sn-glycerol 3-phosphate [periplasm] -> 2-hexadecanoyl-sn-glycerol 3-phosphate [cytoplasm]
   Genes: KPN_03244

6. 2-Acyl-sn-glycero-3-phosphatidate (n-C16:1) transporter via facilitated diffusion (periplasm) (2AGPA161tipp)
   2-hexadec-9-enoyl-sn-glycerol 3-phosphate [periplasm] -> 2-hexadec-9-enoyl-sn-glycerol 3-phosphate [cytoplasm]
   Genes: KPN_03244

7. 2-Acyl-sn-glycero-3-phosphatidate (n-C18:0) transporter via facilitated diffusion (periplasm) (2AGPA180tipp)
   2-octadecanoyl-sn-glycerol 3-phosphate [periplasm] -> 2-octadecanoyl-sn-glycerol 3-phosphate [cytoplasm]
   Genes: KPN_03244

8. 2-Acyl-sn-glycero-3-phosphatidate (n-C18:1) transporter via facilitated diffusion (periplasm) (2AGPA181tipp)
   2-octadec-11-enoyl-sn-glycerol 3-phosphate [periplasm] -> 2-octadec-11-enoyl-sn-glycerol 3-phosphate [cytoplasm]
   Genes: KPN_03244

9. 2-Acyl-sn-glycero-3-phosphoethanolamine (n-C12:0) transporter via facilitated diffusion (periplasm) (2AGPE120tipp)
   2-Acyl-sn-glycero-3-phosphoethanolamine (n-C12:0) [periplasm] -> 2-Acyl-sn-glycero-3-phosphoethanolamine (n-C12:0) [cytoplasm]
   Genes: KPN_03244

10. 2-Acyl-sn-glycero-3-phosphoethanolamine (n-C14:0) transporter via facilitated diffusion (periplasm) (2AGPE140tipp)
   2-Acyl-sn-glycero-3-phosphoethanolamine (n-C14:0) [periplasm] -> 2-Acyl-sn-glycero-3-phosphoethanolamine (n-C14:0) [cytoplasm]
   Genes: KPN_03244

11. 2-Acyl-sn-glycero-3-phosphoethanolamine (n-C14:1) transporter via facilitated diffusion (periplasm) (2AGPE141tipp)
   2-Acyl-sn-glycero-3-phosphoethanolamine (n-C14:1) [periplasm] -> 2-Acyl-sn-glycero-3-phosphoethanolamine (n-C14:1) [cytoplasm]
   Genes: KPN_03244

12. 2-Acyl-sn-glycero-3-phosphoethanolamine (n-C16:0) transporter via facilitated diffusion (periplasm) (2AGPE160tipp)
   2-Acyl-sn-glycero-3-phosphoethanolamine (n-C16:0) [periplasm] -> 2-Acyl-sn-glycero-3-phosphoethanolamine (n-C16:0) [cytoplasm]
   Genes: KPN_03244

13. 2-Acyl-sn-glycero-3-phosphoethanolamine (n-C16:1) transporter via facilitated diffusion (periplasm) (2AGPE161tipp)
   2-Acyl-sn-glycero-3-phosphoethanolamine (n-C16:1) [periplasm] -> 2-Acyl-sn-glycero-3-phosphoethanolamine (n-C16:1) [cytoplasm]
   Genes: KPN_03244

14. 2-Acyl-sn-glycero-3-phosphoethanolamine (n-C18:0) transporter via facilitated diffusion (periplasm) (2AGPE180tipp)
   2-Acyl-sn-glycero-3-phosphoethanolamine (n-C18:0) [periplasm] -> 2-Acyl-sn-glycero-3-phosphoethanolamine (n-C18:0) [cytoplasm]
   Genes: KPN_03244

15. 2-Acyl-sn-glycero-3-phosphoethanolamine (n-C18:1) transporter via facilitated diffusion (periplasm) (2AGPE181tipp)
   2-Acyl-sn-glycero-3-phosphoethanolamine (n-C18:1) [periplasm] -> 2-Acyl-sn-glycero-3-phosphoethanolamine (n-C18:1) [cytoplasm]
   Genes: KPN_03244

16. 2-Acyl-sn-glycero-3-phosphoglycerol (n-C12:0) transporter via facilitated diffusion (periplasm) (2AGPG120tipp)
   2-Acyl-sn-glycero-3-phosphoglycerol (n-C12:0) [periplasm] -> 2-Acyl-sn-glycero-3-phosphoglycerol (n-C12:0) [cytoplasm]
   Genes: KPN_03244

17. 2-Acyl-sn-glycero-3-phosphoglycerol (n-C14:0) transporter via facilitated diffusion (periplasm) (2AGPG140tipp)
   2-Acyl-sn-glycero-3-phosphoglycerol (n-C14:0) [periplasm] -> 2-Acyl-sn-glycero-3-phosphoglycerol (n-C14:0) [cytoplasm]
   Genes: KPN_03244

18. 2-Acyl-sn-glycero-3-phosphoglycerol (n-C14:1) transporter via facilitated diffusion (periplasm) (2AGPG141tipp)
   2-Acyl-sn-glycero-3-phosphoglycerol (n-C14:1) [periplasm] -> 2-Acyl-sn-glycero-3-phosphoglycerol (n-C14:1) [cytoplasm]
   Genes: KPN_03244

19. 2-Acyl-sn-glycero-3-phosphoglycerol (n-C16:0) transporter via facilitated diffusion (periplasm) (2AGPG160tipp)
   2-Acyl-sn-glycero-3-phosphoglycerol (n-C16:0) [periplasm] -> 2-Acyl-sn-glycero-3-phosphoglycerol (n-C16:0) [cytoplasm]
   Genes: KPN_03244

20. 2-Acyl-sn-glycero-3-phosphoglycerol (n-C16:1) transporter via facilitated diffusion (periplasm) (2AGPG161tipp)
   2-Acyl-sn-glycero-3-phosphoglycerol (n-C16:1) [periplasm] -> 2-Acyl-sn-glycero-3-phosphoglycerol (n-C16:1) [cytoplasm]
   Genes: KPN_03244

21. 2-Acyl-sn-glycero-3-phosphoglycerol (n-C18:0) transporter via facilitated diffusion (periplasm) (2AGPG180tipp)
   2-Acyl-sn-glycero-3-phosphoglycerol (n-C18:0) [periplasm] -> 2-Acyl-sn-glycero-3-phosphoglycerol (n-C18:0) [cytoplasm]
   Genes: KPN_03244

22. 2-Acyl-sn-glycero-3-phosphoglycerol (n-C18:1) transporter via facilitated diffusion (periplasm) (2AGPG181tipp)
   2-Acyl-sn-glycero-3-phosphoglycerol (n-C18:1) [periplasm] -> 2-Acyl-sn-glycero-3-phosphoglycerol (n-C18:1) [cytoplasm]
   Genes: KPN_03244

23. 4-aminobutyrate transport in via proton symport (periplasm) (ABUTt2pp)
   4-Aminobutanoate [periplasm] + H+ [periplasm] -> 4-Aminobutanoate [cytoplasm] + H+ [cytoplasm]
   Genes: KPN_00254

24. N-Acetyl-D-glucosamine transport via PEP:Pyr PTS  (periplasm) (ACGAptspp)
   N-Acetyl-D-glucosamine [periplasm] + Phosphoenolpyruvate [cytoplasm] -> N-Acetyl-D-glucosamine 6-phosphate [cytoplasm] + Pyruvate [cytoplasm]
   Genes: KPN_02764 and KPN_01099 and KPN_02763 and KPN_02762 or KPN_00700 and KPN_02763 and KPN_02762

25. N-acetyl-D-mannosamine transport via PTS  (periplasm) (ACMANAptspp)
   N-Acetyl-D-mannosamine [periplasm] + Phosphoenolpyruvate [cytoplasm] -> N-Acetyl-D-mannosamine 6-phosphate [cytoplasm] + Pyruvate [cytoplasm]
   Genes: KPN_02335 and KPN_02763 and KPN_02334 and KPN_02333 and KPN_02762

26. N-acetylmuramate transport via PEP:Pyr PTS (periplasm) (ACMUMptspp)
   N-Acetylmuramate [periplasm] + Phosphoenolpyruvate [cytoplasm] -> N-acetylmuramate 6-phosphate [cytoplasm] + Pyruvate [cytoplasm]
   Genes: KPN_02764 and KPN_02763 and KPN_04044 and KPN_02762

27. O-Acetyl-L-serine export via facilitated transport (ACSERtpp)
   O-Acetyl-L-serine [cytoplasm] -> O-Acetyl-L-serine [periplasm]
   Genes: KPN_01622 or KPN_00233

28. Na+/Acetate symport (periplasm) (ACt4pp)
   Acetate [periplasm] + Sodium [periplasm] -> Acetate [cytoplasm] + Sodium [cytoplasm]
   Genes: KPN_04476

29. adenosine transport in via proton symport (periplasm) (ADNt2pp)
   Adenosine [periplasm] + H+ [periplasm] -> Adenosine [cytoplasm] + H+ [cytoplasm]
   Genes: KPN_03396 or KPN_02744

30. Adenosylcobalamin transport via ABC system (periplasm) (ADOCBLabcpp)
   Adenosylcobalamin [periplasm] + ATP [cytoplasm] + H2O [cytoplasm] -> Adenosylcobalamin [cytoplasm] + ADP [cytoplasm] + H+ [cytoplasm] + Phosphate [cytoplasm]
   Genes: KPN_00173 and KPN_02169 and KPN_02166

31. 2-oxoglutarate reversible transport via symport (periplasm) (AKGt2rpp)
   2-Oxoglutarate [periplasm] + H+ [periplasm] <-> 2-Oxoglutarate [cytoplasm] + H+ [cytoplasm]
   Genes: KPN_02910

32. D-alanyl-D-alanine (DalaDala) transport via ABC system (periplasm) (ALAALAabcpp)
   D-Alanyl-D-alanine [periplasm] + ATP [cytoplasm] + H2O [cytoplasm] -> ADP [cytoplasm] + D-Alanyl-D-alanine [cytoplasm] + H+ [cytoplasm] + Phosphate [cytoplasm]
   Genes: KPN_03896 and KPN_03895 and KPN_03899 and KPN_03898 and KPN_03897

33. L-alanine transport via ABC system (periplasm) (ALAabcpp)
   L-Alanine [periplasm] + ATP [cytoplasm] + H2O [cytoplasm] -> ADP [cytoplasm] + L-Alanine [cytoplasm] + H+ [cytoplasm] + Phosphate [cytoplasm]
   Genes: KPN_03819 and KPN_03816 and KPN_03817 and KPN_03822 and KPN_03818

34. L-alanine transport in via proton symport (periplasm) (ALAt2pp)
   L-Alanine [periplasm] + H+ [periplasm] -> L-Alanine [cytoplasm] + H+ [cytoplasm]
   Genes: KPN_04601

35. L-alanine transport in via sodium symport (periplasm) (ALAt4pp)
   L-Alanine [periplasm] + Sodium [periplasm] -> L-Alanine [cytoplasm] + Sodium [cytoplasm]
   Genes: KPN_00007

36. aerobactin transport via ABC system (periplasm) (ARBTNabcpp)
   Aerobactin [periplasm] + ATP [cytoplasm] + H2O [cytoplasm] -> ADP [cytoplasm] + Aerobactin [cytoplasm] + H+ [cytoplasm] + Phosphate [cytoplasm]
   Genes: KPN_00166 and KPN_00167 and KPN_00168

37. L-ascorbate transport via PEP:Pyr PTS (periplasm) (ASCBptspp)
   L-Ascorbate [periplasm] + Phosphoenolpyruvate [cytoplasm] -> L-ascorbate-6-phosphate [cytoplasm] + Pyruvate [cytoplasm]
   Genes: KPN_04588 and KPN_04586 and KPN_04587 and KPN_02763 and KPN_02762

38. L-asparagine reversible transport via proton symport (periplasm) (ASNt2rpp)
   L-Asparagine [periplasm] + H+ [periplasm] <-> L-Asparagine [cytoplasm] + H+ [cytoplasm]
   Genes: KPN_01906

39. arsenite efflux via ATP hydrolysis (periplasm) (ASO3t8pp), EC 3.6.3.16
   arsenite [cytoplasm] + ATP [cytoplasm] + H2O [cytoplasm] -> ADP [cytoplasm] + arsenite [periplasm] + H+ [cytoplasm] + Phosphate [cytoplasm]
   Genes: KPN_03304

40. L-aspartate transport via ABC system (periplasm) (ASPabcpp), EC 3.6.3.21
   L-Aspartate [periplasm] + ATP [cytoplasm] + H2O [cytoplasm] -> ADP [cytoplasm] + L-Aspartate [cytoplasm] + H+ [cytoplasm] + Phosphate [cytoplasm]
   Genes: KPN_00678 and KPN_00680 and KPN_00679 and KPN_00681

41. Aspartate transport via proton symport (2 H) (periplasm) (ASPt2_2pp)
   L-Aspartate [periplasm] + 2 H+ [periplasm] -> L-Aspartate [cytoplasm] + 2 H+ [cytoplasm]
   Genes: KPN_03878

42. L-asparate transport via proton symport (3 H) (periplasm) (ASPt2_3pp)
   L-Aspartate [periplasm] + 3 H+ [periplasm] -> L-Aspartate [cytoplasm] + 3 H+ [cytoplasm]
   Genes: KPN_04528 or KPN_04367

43. L-aspartate transport in via proton symport (periplasm) (ASPt2pp)
   L-Aspartate [periplasm] + H+ [periplasm] -> L-Aspartate [cytoplasm] + H+ [cytoplasm]
   Genes: KPN_04480

44. beta-alanine transport in via proton symport (periplasm) (BALAt2pp)
   beta-Alanine [periplasm] + H+ [periplasm] -> beta-Alanine [cytoplasm] + H+ [cytoplasm]
   Genes: KPN_04601

45. butanesulfonate transport via ABC system (periplasm) (BUTSO3abcpp)
   ATP [cytoplasm] + butanesulfonate [periplasm] + H2O [cytoplasm] -> ADP [cytoplasm] + butanesulfonate [cytoplasm] + H+ [cytoplasm] + Phosphate [cytoplasm]
   Genes: KPN_00972 and KPN_00970 and KPN_00969 or KPN_00311 and KPN_00312 and KPN_00313

46. Cobinamide transport via ABC system (uptake, periplasm) (CBIuabcpp), EC 3.6.3.33
   ATP [cytoplasm] + Cobinamide [periplasm] + H2O [cytoplasm] -> ADP [cytoplasm] + Cobinamide [cytoplasm] + H+ [cytoplasm] + Phosphate [cytoplasm]
   Genes: KPN_00173 and KPN_02169 and KPN_02166

47. Cob(1)alamin transport via ABC system (periplasm) (CBL1abcpp), EC 3.6.3.33
   ATP [cytoplasm] + Cob(I)alamin [periplasm] + H2O [cytoplasm] -> ADP [cytoplasm] + Cob(I)alamin [cytoplasm] + H+ [cytoplasm] + Phosphate [cytoplasm]
   Genes: KPN_00173 and KPN_02169 and KPN_02166

48. L-Cysteinylglycine (Cys-Gly) transport via ABC system (periplasm) (CGLYabcpp)
   ATP [cytoplasm] + Cys-Gly [periplasm] + H2O [cytoplasm] -> ADP [cytoplasm] + Cys-Gly [cytoplasm] + H+ [cytoplasm] + Phosphate [cytoplasm]
   Genes: KPN_03896 and KPN_03895 and KPN_03899 and KPN_03898 and KPN_03897

49. choline transport via ABC system (periplasm) (CHLabcpp)
   ATP [cytoplasm] + Choline [periplasm] + H2O [cytoplasm] -> ADP [cytoplasm] + Choline [cytoplasm] + H+ [cytoplasm] + Phosphate [cytoplasm]
   Genes: KPN_02565 and KPN_02566 and KPN_02564 and KPN_02567

50. choline transport via proton symport (periplasm) (CHLt2pp)
   Choline [periplasm] + H+ [periplasm] -> Choline [cytoplasm] + H+ [cytoplasm]
   Genes: KPN_01014 or KPN_00587

51. coprogen transport via ABC system (periplasm) (CPGNabcpp)
   ATP [cytoplasm] + coprogen [periplasm] + H2O [cytoplasm] -> ADP [cytoplasm] + coprogen [cytoplasm] + H+ [cytoplasm] + Phosphate [cytoplasm]
   Genes: KPN_00166 and KPN_00167 and KPN_00168

52. D-carnitine transport via ABC system (periplasm) (CRNDabcpp)
   ATP [cytoplasm] + D-Carnitine [periplasm] + H2O [cytoplasm] -> ADP [cytoplasm] + D-Carnitine [cytoplasm] + H+ [cytoplasm] + Phosphate [cytoplasm]
   Genes: KPN_03009 and KPN_03008 and KPN_03010

53. D-carnitine outward transport (H+ antiport) (CRNDt2rpp)
   D-Carnitine [periplasm] + H+ [periplasm] <-> D-Carnitine [cytoplasm] + H+ [cytoplasm]
   Genes: KPN_04503

54. L-carnitine transport via ABC system (periplasm) (CRNabcpp)
   ATP [cytoplasm] + L-Carnitine [periplasm] + H2O [cytoplasm] -> ADP [cytoplasm] + L-Carnitine [cytoplasm] + H+ [cytoplasm] + Phosphate [cytoplasm]
   Genes: KPN_03008 and KPN_03009 and KPN_03010

55. L-carnitine outward transport (H+ antiport) (CRNt2rpp)
   L-Carnitine [periplasm] + H+ [periplasm] <-> L-Carnitine [cytoplasm] + H+ [cytoplasm]
   Genes: KPN_04503

56. crotonobetaine transport via ABC system (periplasm) (CTBTabcpp)
   ATP [cytoplasm] + crotonobetaine [periplasm] + H2O [cytoplasm] -> ADP [cytoplasm] + crotonobetaine [cytoplasm] + H+ [cytoplasm] + Phosphate [cytoplasm]
   Genes: KPN_03008 and KPN_03009 and KPN_03010

57. cronobetaine outward transport (H+ antiport) (CTBTt2rpp)
   crotonobetaine [periplasm] + H+ [periplasm] <-> crotonobetaine [cytoplasm] + H+ [cytoplasm]
   Genes: KPN_04503

58. Cyanate transport via proton symport (periplasm) (CYNTt2pp)
   Cyanate [periplasm] + H+ [periplasm] -> Cyanate [cytoplasm] + H+ [cytoplasm]
   Genes: KPN_02734

59. L-cysteine export via ABC system (cytoplasm to periplasm) (CYSabc2pp), EC 3.6.3.21
   ATP [cytoplasm] + L-Cysteine [cytoplasm] + H2O [cytoplasm] -> ADP [cytoplasm] + L-Cysteine [periplasm] + H+ [cytoplasm] + Phosphate [cytoplasm]
   Genes: KPN_00919 and KPN_00918

60. L-cysteine export via facilitated transport (CYStpp)
   L-Cysteine [cytoplasm] -> L-Cysteine [periplasm]
   Genes: KPN_00233 or KPN_01622

61. cytidine transport in via proton symport (periplasm) (CYTDt2pp)
   Cytidine [periplasm] + H+ [periplasm] -> Cytidine [cytoplasm] + H+ [cytoplasm]
   Genes: KPN_03396 or KPN_02744

62. D-lactate transport via proton symport (periplasm) (D_LACt2pp)
   H+ [periplasm] + D-Lactate [periplasm] <-> H+ [cytoplasm] + D-Lactate [cytoplasm]
   Genes: KPN_03947

63. deoxyadenosine transport in via proton symport (periplasm) (DADNt2pp)
   Deoxyadenosine [periplasm] + H+ [periplasm] -> Deoxyadenosine [cytoplasm] + H+ [cytoplasm]
   Genes: KPN_02744 or KPN_03396

64. D-alanine transport in via proton symport (periplasm) (DALAt2pp)
   D-Alanine [periplasm] + H+ [periplasm] -> D-Alanine [cytoplasm] + H+ [cytoplasm]
   Genes: KPN_04601

65. deoxycytidine transport in via proton symport (periplasm) (DCYTt2pp)
   Deoxycytidine [periplasm] + H+ [periplasm] -> Deoxycytidine [cytoplasm] + H+ [cytoplasm]
   Genes: KPN_03396 or KPN_02744

66. deoxyguanosine transport in via proton symport (periplasm) (DGSNt2pp)
   Deoxyguanosine [periplasm] + H+ [periplasm] -> Deoxyguanosine [cytoplasm] + H+ [cytoplasm]
   Genes: KPN_03396

67. deoxyinosine transport in via proton symport (periplasm) (DINSt2pp)
   Deoxyinosine [periplasm] + H+ [periplasm] -> Deoxyinosine [cytoplasm] + H+ [cytoplasm]
   Genes: KPN_03396

68. D-serine transport in via proton symport (periplasm) (DSERt2pp)
   H+ [periplasm] + D-Serine [periplasm] -> H+ [cytoplasm] + D-Serine [cytoplasm]
   Genes: KPN_04601

69. deoxyuridine transport in via proton symport (periplasm) (DURIt2pp)
   Deoxyuridine [periplasm] + H+ [periplasm] -> Deoxyuridine [cytoplasm] + H+ [cytoplasm]
   Genes: KPN_02744 or KPN_03396

70. ethanesulfonate transport via ABC system (periplasm) (ETHSO3abcpp)
   ATP [cytoplasm] + ethanesulfonate [periplasm] + H2O [cytoplasm] -> ADP [cytoplasm] + ethanesulfonate [cytoplasm] + H+ [cytoplasm] + Phosphate [cytoplasm]
   Genes: KPN_00972 and KPN_00970 and KPN_00969

71. Fructose-6-phosphate transport via phosphate antiport (periplasm) (F6Pt6_2pp)
   D-Fructose 6-phosphate [periplasm] + 2 Phosphate [cytoplasm] -> D-Fructose 6-phosphate [cytoplasm] + 2 Phosphate [periplasm]
   Genes: KPN_04069

72. enterochelin transport (secretion) (FEENTERtpp)
   Enterochelin [cytoplasm] + H+ [periplasm] -> Enterochelin [periplasm] + H+ [cytoplasm]
   Genes: KPN_00609

73. Fructose transport via PEP:Pyr PTS (f6p generating) (periplasm) (FRUpts2pp)
   D-Fructose [periplasm] + Phosphoenolpyruvate [cytoplasm] -> D-Fructose 6-phosphate [cytoplasm] + Pyruvate [cytoplasm]
   Genes: KPN_02335 and KPN_02763 and KPN_02334 and KPN_02333 and KPN_02762

74. D-fructose transport via PEP:Pyr PTS (periplasm) (FRUptspp)
   D-Fructose [periplasm] + Phosphoenolpyruvate [cytoplasm] -> D-Fructose 1-phosphate [cytoplasm] + Pyruvate [cytoplasm]
   Genes: KPN_02598 and KPN_02600 and KPN_02763 and KPN_02762

75. L-fucose transport via proton symport (periplasm) (FUCtpp)
   L-Fucose [periplasm] + H+ [periplasm] <-> L-Fucose [cytoplasm] + H+ [cytoplasm]
   Genes: KPN_03152

76. Fumarate transport via proton symport (2 H) (periplasm) (FUMt2_2pp)
   Fumarate [periplasm] + 2 H+ [periplasm] -> Fumarate [cytoplasm] + 2 H+ [cytoplasm]
   Genes: KPN_03878

77. Fumarate transport via proton symport (3 H) (periplasm) (FUMt2_3pp)
   Fumarate [periplasm] + 3 H+ [periplasm] -> Fumarate [cytoplasm] + 3 H+ [cytoplasm]
   Genes: KPN_04367 or KPN_04528 or KPN_00654

78. sn-glycerol-3-phosphocholine transport via ABC system (periplasm) (G3PCabcpp)
   ATP [cytoplasm] + sn-Glycero-3-phosphocholine [periplasm] + H2O [cytoplasm] -> ADP [cytoplasm] + sn-Glycero-3-phosphocholine [cytoplasm] + H+ [cytoplasm] + Phosphate [cytoplasm]
   Genes: KPN_03812 and KPN_03810 and KPN_03811 and KPN_03813

79. sn-glycerol-3-phosphoethanolamine transport via ABC system (periplasm) (G3PEabcpp)
   ATP [cytoplasm] + sn-Glycero-3-phosphoethanolamine [periplasm] + H2O [cytoplasm] -> ADP [cytoplasm] + sn-Glycero-3-phosphoethanolamine [cytoplasm] + H+ [cytoplasm] + Phosphate [cytoplasm]
   Genes: KPN_03812 and KPN_03810 and KPN_03811 and KPN_03813

80. sn-glycerol-3-phosphoglycerol transport via ABC system (periplasm) (G3PGabcpp)
   ATP [cytoplasm] + Glycerophosphoglycerol [periplasm] + H2O [cytoplasm] -> ADP [cytoplasm] + Glycerophosphoglycerol [cytoplasm] + H+ [cytoplasm] + Phosphate [cytoplasm]
   Genes: KPN_03812 and KPN_03810 and KPN_03811 and KPN_03813

81. sn-glycerol-3-phosphoethanolamine transport via ABC system (periplasm) (G3PIabcpp)
   ATP [cytoplasm] + sn-Glycero-3-phospho-1-inositol [periplasm] + H2O [cytoplasm] -> ADP [cytoplasm] + sn-Glycero-3-phospho-1-inositol [cytoplasm] + H+ [cytoplasm] + Phosphate [cytoplasm]
   Genes: KPN_03812 and KPN_03810 and KPN_03811 and KPN_03813

82. sn-glycerol-3-phosphoserine transport via ABC system (periplasm) (G3PSabcpp)
   ATP [cytoplasm] + Glycerophosphoserine [periplasm] + H2O [cytoplasm] -> ADP [cytoplasm] + Glycerophosphoserine [cytoplasm] + H+ [cytoplasm] + Phosphate [cytoplasm]
   Genes: KPN_03812 and KPN_03810 and KPN_03811 and KPN_03813

83. Glucose-6-phosphate transport via phosphate antiport (periplasm) (G6Pt6_2pp)
   D-Glucose 6-phosphate [periplasm] + 2 Phosphate [cytoplasm] -> D-Glucose 6-phosphate [cytoplasm] + 2 Phosphate [periplasm]
   Genes: KPN_04069

84. L-galactonate transport via proton symport (periplasm) (GALCTNLt2pp)
   L-Galactonate [periplasm] + H+ [periplasm] -> L-Galactonate [cytoplasm] + H+ [cytoplasm]
   Genes: KPN_01586

85. D-galactonate transport via proton symport (periplasm) (GALCTNt2pp)
   D-Galactonate [periplasm] + H+ [periplasm] -> D-Galactonate [cytoplasm] + H+ [cytoplasm]
   Genes: KPN_04094

86. D-galactarte transport via proton symport, reversible (periplasm) (GALCTt2rpp)
   D-Galactarate [periplasm] + H+ [periplasm] <-> D-Galactarate [cytoplasm] + H+ [cytoplasm]
   Genes: KPN_03132 or KPN_03539

87. Galactitol transport via PEP:Pyr PTS (periplasm) (GALTptspp)
   Galactitol [periplasm] + Phosphoenolpyruvate [cytoplasm] -> Galactitol 1-phosphate [cytoplasm] + Pyruvate [cytoplasm]
   Genes: KPN_03548 and KPN_03549 and KPN_02763 and KPN_03550 and KPN_02762

88. D-galacturonate transport via proton symport, reversible (periplasm) (GALURt2rpp)
   D-Galacturonate [periplasm] + H+ [periplasm] <-> D-Galacturonate [cytoplasm] + H+ [cytoplasm]
   Genes: KPN_03521

89. D-galactose transport via ABC system (periplasm) (GALabcpp), EC 3.6.3.17
   ATP [cytoplasm] + D-Galactose [periplasm] + H2O [cytoplasm] -> ADP [cytoplasm] + D-Galactose [cytoplasm] + H+ [cytoplasm] + Phosphate [cytoplasm]
   Genes: KPN_02586 and KPN_02587 and KPN_02588

90. D-galactose transport in via proton symport (periplasm) (GALt2pp)
   D-Galactose [periplasm] + H+ [periplasm] -> D-Galactose [cytoplasm] + H+ [cytoplasm]
   Genes: KPN_03376

91. D-Glucosamine 6-phosphate transport via phosphate antiport (periplasm) (GAM6Pt6_2pp)
   D-Glucosamine 6-phosphate [periplasm] + 2 Phosphate [cytoplasm] -> D-Glucosamine 6-phosphate [cytoplasm] + 2 Phosphate [periplasm]
   Genes: KPN_04069

92. D-glucosamine transport via PEP:Pyr PTS (periplasm) (GAMptspp)
   D-Glucosamine [periplasm] + Phosphoenolpyruvate [cytoplasm] -> D-Glucosamine 6-phosphate [cytoplasm] + Pyruvate [cytoplasm]
   Genes: KPN_02335 and KPN_02763 and KPN_02334 and KPN_02333 and KPN_02762

93. D-gluconate transport via proton symport, reversible (periplasm) (GLCNt2rpp)
   D-Gluconate [periplasm] + H+ [periplasm] <-> D-Gluconate [cytoplasm] + H+ [cytoplasm]
   Genes: KPN_03800 or KPN_03785

94. D-glucarate transport via proton symport, reversible (periplasm) (GLCRt2rpp)
   D-Glucarate [periplasm] + H+ [periplasm] <-> D-Glucarate [cytoplasm] + H+ [cytoplasm]
   Genes: KPN_03132 or KPN_03539

95. D-glucuronate transport via proton symport, reversible (periplasm) (GLCURt2rpp)
   D-Glucuronate [periplasm] + H+ [periplasm] <-> D-Glucuronate [cytoplasm] + H+ [cytoplasm]
   Genes: KPN_03521

96. D-glucose transport via ABC system (periplasm) (GLCabcpp), EC 3.6.3.17
   ATP [cytoplasm] + D-Glucose [periplasm] + H2O [cytoplasm] -> ADP [cytoplasm] + D-Glucose [cytoplasm] + H+ [cytoplasm] + Phosphate [cytoplasm]
   Genes: KPN_02586 and KPN_02587 and KPN_02588

97. D-glucose transport via PEP:Pyr PTS (periplasm) (GLCptspp)
   D-Glucose [periplasm] + Phosphoenolpyruvate [cytoplasm] -> D-Glucose 6-phosphate [cytoplasm] + Pyruvate [cytoplasm]
   Genes: KPN_02335 and KPN_02763 and KPN_02334 and KPN_02762 and KPN_02333 or KPN_02764 and KPN_02763 and KPN_01512 and KPN_02762 or KPN_02764 and KPN_02763 and KPN_01099 and KPN_02762

98. D-glucose transport in via proton symport (periplasm) (GLCt2pp)
   D-Glucose [periplasm] + H+ [periplasm] -> D-Glucose [cytoplasm] + H+ [cytoplasm]
   Genes: KPN_03376

99. L-glutamine transport via ABC system (periplasm) (GLNabcpp), EC 3.6.3.21
   ATP [cytoplasm] + L-Glutamine [periplasm] + H2O [cytoplasm] -> ADP [cytoplasm] + L-Glutamine [cytoplasm] + H+ [cytoplasm] + Phosphate [cytoplasm]
   Genes: KPN_00839 and KPN_00838 and KPN_00840

100. L-glutamate transport via ABC system (periplasm) (GLUabcpp), EC 3.6.3.21
   ATP [cytoplasm] + L-Glutamate [periplasm] + H2O [cytoplasm] -> ADP [cytoplasm] + L-Glutamate [cytoplasm] + H+ [cytoplasm] + Phosphate [cytoplasm]
   Genes: KPN_00680 and KPN_00678 and KPN_00679 and KPN_00681

101. L-glutamate transport via proton symport, reversible (periplasm) (GLUt2rpp)
   L-Glutamate [periplasm] + H+ [periplasm] <-> L-Glutamate [cytoplasm] + H+ [cytoplasm]
   Genes: KPN_04480

102. Na+/glutamate symport (periplasm) (GLUt4pp)
   L-Glutamate [periplasm] + Sodium [periplasm] -> L-Glutamate [cytoplasm] + Sodium [cytoplasm]
   Genes: KPN_04012

103. Glyceraldehyde facilitated diffusion (periplasm) (GLYALDtpp)
   D-Glyceraldehyde [periplasm] <-> D-Glyceraldehyde [cytoplasm]
   Genes: KPN_03485 or KPN_04010

104. Glycine betaine transport via ABC system (periplasm) (GLYBabcpp)
   ATP [cytoplasm] + Glycine betaine [periplasm] + H2O [cytoplasm] -> ADP [cytoplasm] + Glycine betaine [cytoplasm] + H+ [cytoplasm] + Phosphate [cytoplasm]
   Genes: KPN_02565 and KPN_02566 and KPN_02564 and KPN_02567

105. Glycine betaine transport via proton symport (periplasm) (GLYBt2pp)
   Glycine betaine [periplasm] + H+ [periplasm] -> Glycine betaine [cytoplasm] + H+ [cytoplasm]
   Genes: KPN_01014

106. sn-Glycerol 3-phosphate transport via ABC system (periplasm) (GLYC3Pabcpp), EC 3.6.3.20
   ATP [cytoplasm] + Glycerol 3-phosphate [periplasm] + H2O [cytoplasm] -> ADP [cytoplasm] + Glycerol 3-phosphate [cytoplasm] + H+ [cytoplasm] + Phosphate [cytoplasm]
   Genes: KPN_03812 and KPN_03810 and KPN_03811 and KPN_03813

107. Glycerol-3-phosphate : phosphate antiporter (periplasm) (GLYC3Pt6pp)
   Glycerol 3-phosphate [periplasm] + Phosphate [cytoplasm] -> Glycerol 3-phosphate [cytoplasm] + Phosphate [periplasm]
   Genes: KPN_02646

108. D-glycerate transport via proton symport, reversible (periplasm) (GLYCAt2rpp)
   (R)-Glycerate [periplasm] + H+ [periplasm] <-> (R)-Glycerate [cytoplasm] + H+ [cytoplasm]
   Genes: KPN_03132 or KPN_03539

109. glycolate transport via proton symport, reversible (periplasm) (GLYCLTt2rpp)
   Glycolate [periplasm] + H+ [periplasm] <-> Glycolate [cytoplasm] + H+ [cytoplasm]
   Genes: KPN_03947

110. glycolate transport via sodium symport (periplasm) (GLYCLTt4pp)
   Glycolate [periplasm] + Sodium [periplasm] -> Glycolate [cytoplasm] + Sodium [cytoplasm]
   Genes: KPN_04476

111. glycerol transport via channel (periplasm) (GLYCtpp)
   Glycerol [cytoplasm] <-> Glycerol [periplasm]
   Genes: KPN_03485 or KPN_04010

112. glycine transport in via proton symport (periplasm) (GLYt2pp)
   Glycine [periplasm] + H+ [periplasm] -> Glycine [cytoplasm] + H+ [cytoplasm]
   Genes: KPN_04601 or KPN_01014

113. glycine transport in via sodium symport (periplasm) (GLYt4pp)
   Glycine [periplasm] + Sodium [periplasm] -> Glycine [cytoplasm] + Sodium [cytoplasm]
   Genes: KPN_00007

114. guanosine transport in via proton symport (periplasm) (GSNt2pp)
   Guanosine [periplasm] + H+ [periplasm] -> Guanosine [cytoplasm] + H+ [cytoplasm]
   Genes: KPN_03396

115. H2O transport via diffusion (periplasm) (H2Otpp)
   H2O [periplasm] <-> H2O [cytoplasm]
   Genes: KPN_00909

116. 3-hydroxycinnamic acid transport via proton symport, reversible (periplasm) (HCINNMt2rpp)
   3-hydroxycinnamic acid [periplasm] + H+ [periplasm] <-> 3-hydroxycinnamic acid [cytoplasm] + H+ [cytoplasm]
   Genes: KPN_02116

117. L-histidine transport via ABC system (periplasm) (HISabcpp), EC 3.6.3.21
   ATP [cytoplasm] + H2O [cytoplasm] + L-Histidine [periplasm] -> ADP [cytoplasm] + H+ [cytoplasm] + L-Histidine [cytoplasm] + Phosphate [cytoplasm]
   Genes: KPN_02698 and KPN_02697 and KPN_02699 and KPN_02696

118. L-histidine reversible transport via proton symport (periplasm) (HISt2rpp)
   H+ [periplasm] + L-Histidine [periplasm] <-> H+ [cytoplasm] + L-Histidine [cytoplasm]
   Genes: KPN_00116

119. L-homoserineserine efflux via proton symport (HOMt2pp)
   H+ [periplasm] + L-Homoserine [cytoplasm] -> H+ [cytoplasm] + L-Homoserine [periplasm]
   Genes: KPN_00842 or KPN_04320

120. 3-(3-hydroxyphenyl)propionate transport via proton symport, reversible (periplasm) (HPPPNt2rpp)
   3-(3-hydroxy-phenyl)propionate [periplasm] + H+ [periplasm] <-> 3-(3-hydroxy-phenyl)propionate [cytoplasm] + H+ [cytoplasm]
   Genes: KPN_02116

121. L-isoleucine transport via ABC system (periplasm) (ILEabcpp)
   ATP [cytoplasm] + H2O [cytoplasm] + L-Isoleucine [periplasm] -> ADP [cytoplasm] + H+ [cytoplasm] + L-Isoleucine [cytoplasm] + Phosphate [cytoplasm]
   Genes: KPN_03819 and KPN_03816 and KPN_03817 and KPN_03822 and KPN_03818

122. L-isoleucine reversible transport via proton symport (periplasm) (ILEt2rpp)
   H+ [periplasm] + L-Isoleucine [periplasm] <-> H+ [cytoplasm] + L-Isoleucine [cytoplasm]
   Genes: KPN_00342

123. inosine transport in via proton symport (periplasm) (INSt2pp)
   H+ [periplasm] + Inosine [periplasm] -> H+ [cytoplasm] + Inosine [cytoplasm]
   Genes: KPN_03396

124. isethionate transport via ABC system (periplasm) (ISETACabcpp)
   ATP [cytoplasm] + H2O [cytoplasm] + Isethionic acid [periplasm] -> ADP [cytoplasm] + H+ [cytoplasm] + Isethionic acid [cytoplasm] + Phosphate [cytoplasm]
   Genes: KPN_00972 and KPN_00970 and KPN_00969 or KPN_00311 and KPN_00312 and KPN_00313

125. KDO(2)-lipid IV A transport via ABC system (periplasm) (K2L4Aabcpp)
   ATP [cytoplasm] + H2O [cytoplasm] + KDO(2)-lipid IV(A) [cytoplasm] -> ADP [cytoplasm] + H+ [cytoplasm] + KDO(2)-lipid IV(A) [periplasm] + Phosphate [cytoplasm]
   Genes: KPN_00941

126. L-lactate reversible transport via proton symport (periplasm) (L_LACt2rpp)
   H+ [periplasm] + L-Lactate [periplasm] <-> H+ [cytoplasm] + L-Lactate [cytoplasm]
   Genes: KPN_03947

127. L-leucine transport via ABC system (periplasm) (LEUabcpp)
   ATP [cytoplasm] + H2O [cytoplasm] + L-Leucine [periplasm] -> ADP [cytoplasm] + H+ [cytoplasm] + L-Leucine [cytoplasm] + Phosphate [cytoplasm]
   Genes: KPN_03819 and KPN_03816 and KPN_03822 and KPN_03817 and KPN_03818 or KPN_03819 and KPN_03816 and KPN_03820 and KPN_03817 and KPN_03818

128. L-leucine reversible transport via proton symport (periplasm) (LEUt2rpp)
   H+ [periplasm] + L-Leucine [periplasm] <-> H+ [cytoplasm] + L-Leucine [cytoplasm]
   Genes: KPN_00342

129. L-Lyxose transport via proton symport (periplasm) (LYXt2pp)
   H+ [periplasm] + L-Lyxose [periplasm] -> H+ [cytoplasm] + L-Lyxose [cytoplasm]
   Genes: KPN_04216

130. D-Malate transport via proton symport (2 H) (periplasm) (MALDt2_2pp)
   2 H+ [periplasm] + D-Malate [periplasm] -> 2 H+ [cytoplasm] + D-Malate [cytoplasm]
   Genes: KPN_03878

131. maltohexaose transport via ABC system (periplasm) (MALTHXabcpp)
   ATP [cytoplasm] + H2O [cytoplasm] + Maltohexaose [periplasm] -> ADP [cytoplasm] + H+ [cytoplasm] + Maltohexaose [cytoplasm] + Phosphate [cytoplasm]
   Genes: KPN_04423 and KPN_04424 and KPN_04421 and KPN_04422

132. maltopentaose transport via ABC system (periplasm) (MALTPTabcpp)
   ATP [cytoplasm] + H2O [cytoplasm] + Maltopentaose [periplasm] -> ADP [cytoplasm] + H+ [cytoplasm] + Maltopentaose [cytoplasm] + Phosphate [cytoplasm]
   Genes: KPN_04423 and KPN_04424 and KPN_04421 and KPN_04422

133. Maltotriose transport via ABC system (periplasm) (MALTTRabcpp), EC 3.6.3
   ATP [cytoplasm] + H2O [cytoplasm] + Maltotriose [periplasm] -> ADP [cytoplasm] + H+ [cytoplasm] + Maltotriose [cytoplasm] + Phosphate [cytoplasm]
   Genes: KPN_04423 and KPN_04424 and KPN_04421 and KPN_04422

134. maltotetraose transport via ABC system (periplasm) (MALTTTRabcpp), EC 3.6.3
   ATP [cytoplasm] + H2O [cytoplasm] + Maltotetraose [periplasm] -> ADP [cytoplasm] + H+ [cytoplasm] + Maltotetraose [cytoplasm] + Phosphate [cytoplasm]
   Genes: KPN_04423 and KPN_04424 and KPN_04421 and KPN_04422

135. maltose transport via ABC system (periplasm) (MALTabcpp), EC 3.6.3.19
   ATP [cytoplasm] + H2O [cytoplasm] + Maltose [periplasm] -> ADP [cytoplasm] + H+ [cytoplasm] + Maltose [cytoplasm] + Phosphate [cytoplasm]
   Genes: KPN_04423 and KPN_04424 and KPN_04421 and KPN_04422

136. maltose transport via PEP:Pyr PTS (periplasm) (MALTptspp)
   Maltose [periplasm] + Phosphoenolpyruvate [cytoplasm] -> Maltose 6'-phosphate [cytoplasm] + Pyruvate [cytoplasm]
   Genes: KPN_02764 and KPN_01512 and KPN_02763 and KPN_02762

137. Malate transport via proton symport (2 H) (periplasm) (MALt2_2pp)
   2 H+ [periplasm] + L-Malate [periplasm] -> 2 H+ [cytoplasm] + L-Malate [cytoplasm]
   Genes: KPN_03878

138. Malate transport via proton symport (3 H) (periplasm) (MALt2_3pp)
   3 H+ [periplasm] + L-Malate [periplasm] -> 3 H+ [cytoplasm] + L-Malate [cytoplasm]
   Genes: KPN_04528 or KPN_04367

139. Mannose-6-phosphate transport via phosphate antiport (periplasm) (MAN6Pt6_2pp)
   D-Mannose 6-phosphate [periplasm] + 2 Phosphate [cytoplasm] -> D-Mannose 6-phosphate [cytoplasm] + 2 Phosphate [periplasm]
   Genes: KPN_04069

140. D-mannose transport via PEP:Pyr PTS (periplasm) (MANptspp)
   D-Mannose [periplasm] + Phosphoenolpyruvate [cytoplasm] -> D-Mannose 6-phosphate [cytoplasm] + Pyruvate [cytoplasm]
   Genes: KPN_02335 and KPN_02763 and KPN_02334 and KPN_02333 and KPN_02762

141. L-arabinose transport via proton symport (periplasm) (ARBt2rpp)
   L-Arabinose [periplasm] + H+ [periplasm] <-> L-Arabinose [cytoplasm] + H+ [cytoplasm]
   Genes: KPN_03264

142. L-arabinose transport via proton antiport (periplasm) (ARBt3ipp)
   L-Arabinose [cytoplasm] + H+ [periplasm] -> L-Arabinose [periplasm] + H+ [cytoplasm]
   Genes: KPN_01628

143. arginine/ornithine antiporter (periplasm) (ARGORNt7pp)
   L-Arginine [periplasm] + Ornithine [cytoplasm] <-> L-Arginine [cytoplasm] + Ornithine [periplasm]
   Genes: KPN_01524

144. L-arginine transport out via proton antiport (cytoplasm to periplasm) (ARGt3pp)
   L-Arginine [cytoplasm] + H+ [periplasm] -> L-Arginine [periplasm] + H+ [cytoplasm]
   Genes: KPN_03352

145. L-arginine transport via ABC system (periplasm) (ARGabcpp), EC 3.6.3.21
   L-Arginine [periplasm] + ATP [cytoplasm] + H2O [cytoplasm] -> ADP [cytoplasm] + L-Arginine [cytoplasm] + H+ [cytoplasm] + Phosphate [cytoplasm]
   Genes: KPN_02700 and KPN_02698 and KPN_02697 and KPN_02696 or KPN_00897 and KPN_00893 and KPN_00896 and KPN_00894 and KPN_00895

146. Lysine/Cadaverine antiporter (periplasm) (CADVtpp)
   1,5-Diaminopentane [cytoplasm] + H+ [periplasm] + L-Lysine [periplasm] -> 1,5-Diaminopentane [periplasm] + H+ [cytoplasm] + L-Lysine [cytoplasm]
   Genes: KPN_00499

147. L-lysine transport out via proton antiport (cytoplasm to periplasm) (LYSt3pp)
   H+ [periplasm] + L-Lysine [cytoplasm] -> H+ [cytoplasm] + L-Lysine [periplasm]
   Genes: KPN_03352

148. L-lysine transport via ABC system (periplasm) (LYSabcpp), EC 3.6.3.21
   ATP [cytoplasm] + H2O [cytoplasm] + L-Lysine [periplasm] -> ADP [cytoplasm] + H+ [cytoplasm] + L-Lysine [cytoplasm] + Phosphate [cytoplasm]
   Genes: KPN_02700 and KPN_02698 and KPN_02697 and KPN_02696

149. L-lysine transport in via proton symport (periplasm) (LYSt2pp)
   H+ [periplasm] + L-Lysine [periplasm] -> H+ [cytoplasm] + L-Lysine [cytoplasm]
   Genes: KPN_02594

150. formate transport via proton symport (uptake only, periplasm) (FORt2pp)
   Formate [periplasm] + H+ [periplasm] -> Formate [cytoplasm] + H+ [cytoplasm]
   Genes: KPN_00932

151. formate transport via diffusion (cytoplasm to periplasm) (FORtppi)
   Formate [cytoplasm] -> Formate [periplasm]
   Genes: KPN_00932

152. glutathione export via ABC system (cytoplasm to periplasm) (GTHRDabc2pp)
   ATP [cytoplasm] + Reduced glutathione [cytoplasm] + H2O [cytoplasm] -> ADP [cytoplasm] + Reduced glutathione [periplasm] + H+ [cytoplasm] + Phosphate [cytoplasm]
   Genes: KPN_00919 and KPN_00918

153. Reduced glutathione via ABC system (periplasm) (GTHRDabcpp)
   ATP [cytoplasm] + Reduced glutathione [periplasm] + H2O [cytoplasm] -> ADP [cytoplasm] + Reduced glutathione [cytoplasm] + H+ [cytoplasm] + Phosphate [cytoplasm]
   Genes: KPN_00864 and KPN_00865 and KPN_00863 and KPN_00862

154. Indole transport via proton symport, irreversible (periplasm) (INDOLEt2pp)
   H+ [cytoplasm] + Indole [cytoplasm] -> H+ [periplasm] + Indole [periplasm]
   Genes: KPN_03673 and KPN_03672

155. Indole transport via proton symport, reversible (periplasm) (INDOLEt2rpp)
   H+ [periplasm] + Indole [periplasm] <-> H+ [cytoplasm] + Indole [cytoplasm]
   Genes: KPN_03569

156. Lactose transport via proton aniport (periplasm) (LCTSt3ipp)
   H+ [periplasm] + Lactose [cytoplasm] -> H+ [cytoplasm] + Lactose [periplasm]
   Genes: KPN_01628 or KPN_02601 or KPN_00070

157. Lactose transport via proton symport (periplasm) (LCTStpp)
   H+ [periplasm] + Lactose [periplasm] <-> H+ [cytoplasm] + Lactose [cytoplasm]
   Genes: KPN_01609

Genes: KPN_04423, KPN_04421, KPN_04424, KPN_04422, KPN_03244, KPN_00254, KPN_02764, KPN_01099, KPN_02763, KPN_02762, KPN_00700, KPN_02335, KPN_02334, KPN_02333, KPN_04044, KPN_01622, KPN_00233, KPN_04476, KPN_03396, KPN_02744, KPN_00173, KPN_02169, KPN_02166, KPN_02910, KPN_03896, KPN_03895, KPN_03899, KPN_03898, KPN_03897, KPN_03819, KPN_03816, KPN_03817, KPN_03822, KPN_03818, KPN_04601, KPN_00007, KPN_00166, KPN_00167, KPN_00168, KPN_03264, KPN_01628, KPN_01524, KPN_02700, KPN_02698, KPN_02697, KPN_02696, KPN_00897, KPN_00893, KPN_00896, KPN_00894, KPN_00895, KPN_03352, KPN_04588, KPN_04586, KPN_04587, KPN_01906, KPN_03304, KPN_00678, KPN_00680, KPN_00679, KPN_00681, KPN_03878, KPN_04528, KPN_04367, KPN_04480, KPN_00972, KPN_00970, KPN_00969, KPN_00311, KPN_00312, KPN_00313, KPN_00499, KPN_02565, KPN_02566, KPN_02564, KPN_02567, KPN_01014, KPN_00587, KPN_03009, KPN_03008, KPN_03010, KPN_04503, KPN_02734, KPN_00919, KPN_00918, KPN_03947, KPN_04069, KPN_00609, KPN_00932, KPN_02598, KPN_02600, KPN_03152, KPN_00654, KPN_03812, KPN_03810, KPN_03811, KPN_03813, KPN_01586, KPN_04094, KPN_03132, KPN_03539, KPN_03548, KPN_03549, KPN_03550, KPN_03521, KPN_02586, KPN_02587, KPN_02588, KPN_03376, KPN_03800, KPN_03785, KPN_01512, KPN_00839, KPN_00838, KPN_00840, KPN_04012, KPN_03485, KPN_04010, KPN_02646, KPN_00864, KPN_00865, KPN_00863, KPN_00862, KPN_00909, KPN_02116, KPN_02699, KPN_00116, KPN_00842, KPN_04320, KPN_00342, KPN_03673, KPN_03672, KPN_03569, KPN_00941, KPN_02601, KPN_00070, KPN_01609, KPN_03820, KPN_02594, KPN_04216